Starch and sucrose metabolism in Bacteroides vulgatus ERR2221273
Subsystem of AGORA2 Bacteroides vulgatus ERR2221273, a genome-scale metabolic model of Bacteroides vulgatus ERR2221273, version 2.01. It holds 21 reactions and 19 genes.

- glycogen, structure 2 (glycogenin-1,6-{7[1,4-Glc], 4[1,4-Glc]}) + 8 Water -> 8 D-glucose + glycogen, structure 4 (glycogenin-1,6-{2[1,4-Glc], [1,4-Glc]}) in the periplasm. Alpha-Amylase, Extracellular (Glygn2 -> Glygn4), periplasmatic, no gene assigned.
- glycogen, structure 4 (glycogenin-1,6-{2[1,4-Glc], [1,4-Glc]}) + Water -> D-glucose + glycogen, structure 5 (glycogenin-2[1,4-Glc]) in the periplasm. Oligo-1, 6-Glucosidase (Glygn4 -> Glygn5), Extracellular, periplasmatic, no gene assigned.
- glycogen, structure 5 (glycogenin-2[1,4-Glc]) + Water -> Tyr-194 of apo-glycogenin protein (primer for glycogen synthesis) + Maltose in the periplasm. Glucoamylase, Extracellular (Glygn5 -> Malt), periplasmatic, no gene assigned.
- Amylopectin, 900 repeat units + 299 Water -> 300 maltotriose in the periplasm. Amylopectin hydrolysis, periplasmatic, no gene assigned.
- amylose (n=300 repeat units, alpha-1,4-glc) + 199 Water -> 100 D-glucose + 100 Maltose in the periplasm. amylose hydrolysis by alpha-1,4-amylase, periplasmatic, no gene assigned.
- cellobiose + Water -> 2 D-glucose in the cytosol. 1,4-beta-D-Glucan glucohydrolase (EC 3.2.1.21), encoded by ERR2221273.contigs.RAST.CDS.2784 or ERR2221273.contigs.RAST.CDS.4323 or ERR2221273.contigs.RAST.CDS.1881 or ERR2221273.contigs.RAST.CDS.174. MetaNetX MNXR6106.
- Water + alpha-Methyl-D-glucoside <-> D-glucose + methanol in the cytosol. beta-glucosidase (methyl-alpha-D-glucoside) (EC 3.2.1.21), encoded by ERR2221273.contigs.RAST.CDS.2784 or ERR2221273.contigs.RAST.CDS.4323 or ERR2221273.contigs.RAST.CDS.1881 or ERR2221273.contigs.RAST.CDS.174. MetaNetX MNXR94312.
- Water + beta-Methylglucoside <-> D-glucose + methanol in the cytosol. beta-glucosidase (EC 3.2.1.21), encoded by ERR2221273.contigs.RAST.CDS.4323 or ERR2221273.contigs.RAST.CDS.2784 or ERR2221273.contigs.RAST.CDS.174 or ERR2221273.contigs.RAST.CDS.1881. MetaNetX MNXR94313.
- Dextrin + 5 Water -> 6 D-glucose in the cytosol. Maltodextrin glucosidase (dextrin) (EC 3.2.1.20), no gene assigned. MetaNetX MNXR94314.
- Glycogen + hydrogenphosphate -> D-Glucose 1-phosphate in the cytosol. glycogen phosphorylase, encoded by ERR2221273.contigs.RAST.CDS.1446. MetaNetX MNXR93939.
- CTP + D-Glucose 1-phosphate + proton <-> CDPglucose + Diphosphate in the cytosol. Glucose-1-phosphate cytidylyltransferase (EC 2.7.7.33), encoded by ERR2221273.contigs.RAST.CDS.1437. MetaNetX MNXR71287.
- Water + maltotriose -> D-glucose + Maltose in the cytosol. Maltodextrin Glucosidase (Maltotriose) (EC 3.2.1.20), no gene assigned. MetaNetX MNXR101619.
- Maltose + maltotriose -> D-glucose + Maltotetraose in the cytosol. Amylomaltase (maltotriose) (EC 2.4.1.25), encoded by ERR2221273.contigs.RAST.CDS.737. MetaNetX MNXR94163.
- Maltose + Maltotetraose -> D-glucose + maltopentaose in the cytosol. Amylomaltase (maltotetraose) (EC 2.4.1.25), encoded by ERR2221273.contigs.RAST.CDS.737. MetaNetX MNXR94164.
- Maltose + maltopentaose -> D-glucose + Maltohexaose in the cytosol. Amylomaltase (maltopentaose) (EC 2.4.1.25), encoded by ERR2221273.contigs.RAST.CDS.737. MetaNetX MNXR94165.
- Maltose + Maltohexaose -> D-glucose + maltoheptaose in the cytosol. Amylomaltase (maltohexaose) (EC 2.4.1.25), encoded by ERR2221273.contigs.RAST.CDS.737. MetaNetX MNXR94166.
- Water + Maltose -> 2 D-glucose in the cytosol. Alpha-Glucosidase (EC 3.2.1.20), encoded by ERR2221273.contigs.RAST.CDS.1889 or ERR2221273.contigs.RAST.CDS.4341 or ERR2221273.contigs.RAST.CDS.4575 or ERR2221273.contigs.RAST.CDS.4321 or ERR2221273.contigs.RAST.CDS.4330 or ERR2221273.contigs.RAST.CDS.3875 or ERR2221273.contigs.RAST.CDS.2950 or ERR2221273.contigs.RAST.CDS.4094. KEGG R00028; MetaNetX MNXR101350.
- Acetyl-CoA + Maltose <-> Acetyl-maltose + Coenzyme A in the cytosol. maltose O-acetyltransferase (EC 2.3.1.79), encoded by ERR2221273.contigs.RAST.CDS.486 or ERR2221273.contigs.RAST.CDS.2543. MetaNetX MNXR3392.
- D-Glucose 6-phosphate + UDPglucose -> proton + alpha,alpha-Trehalose 6-phosphate + UDP in the cytosol. alpha,alpha-trehalose-phosphate synthase (UDP-forming) (EC 2.4.1.15), encoded by ERR2221273.contigs.RAST.CDS.471. MetaNetX MNXR69996.
- Water + alpha,alpha-Trehalose 6-phosphate -> hydrogenphosphate + Trehalose in the cytosol. trehalose-phosphatase (EC 3.1.3.12), encoded by ERR2221273.contigs.RAST.CDS.471. MetaNetX MNXR5121.
- Water + Trehalose -> 2 D-glucose in the cytosol. Alpha, Alpha-Trehalase (EC 3.2.1.28), encoded by ERR2221273.contigs.RAST.CDS.4719 or ERR2221273.contigs.RAST.CDS.4719. KEGG R06103; MetaNetX MNXR95163.

Genes: ERR2221273.contigs.RAST.CDS.737, ERR2221273.contigs.RAST.CDS.2784, ERR2221273.contigs.RAST.CDS.4323, ERR2221273.contigs.RAST.CDS.1881, ERR2221273.contigs.RAST.CDS.174, ERR2221273.contigs.RAST.CDS.1437, ERR2221273.contigs.RAST.CDS.1446, ERR2221273.contigs.RAST.CDS.1889, ERR2221273.contigs.RAST.CDS.4341, ERR2221273.contigs.RAST.CDS.4575, ERR2221273.contigs.RAST.CDS.4321, ERR2221273.contigs.RAST.CDS.4330, ERR2221273.contigs.RAST.CDS.3875, ERR2221273.contigs.RAST.CDS.2950, ERR2221273.contigs.RAST.CDS.4094, ERR2221273.contigs.RAST.CDS.486, ERR2221273.contigs.RAST.CDS.2543, ERR2221273.contigs.RAST.CDS.471, ERR2221273.contigs.RAST.CDS.4719